# Cardiolipin Biosynthesis CL(22:5(7Z,10Z,13Z,16Z,19Z)/22:5(7Z,10Z,13Z,16Z,19Z)/22:5(7Z,10Z,13Z,16Z,19Z)/14:0) (SMP0255510)

Organism: Homo sapiens
Category: Metabolite Pathway / Metabolic

## Description
Cardiolipin (CL) is an important component of the inner mitochondrial membrane where it constitutes about 20% of the total lipid composition. It is essential for the optimal function of numerous enzymes that are involved in mitochondrial energy metabolism (Wikipedia). Cardiolipin biosynthesis occurs mainly in the mitochondria, but there also exists an alternative synthesis route for CDP-diacylglycerol that takes place in the endoplasmic reticulum. This second route may supplement this pathway. All membrane-localized enzymes are coloured dark green in the image. First, dihydroxyacetone phosphate (or glycerone phosphate) from glycolysis is used by the cytosolic enzyme glycerol-3-phosphate dehydrogenase [NAD(+)] to synthesize sn-glycerol 3-phosphate. Second, the mitochondrial outer membrane enzyme glycerol-3-phosphate acyltransferase esterifies an acyl-group to the sn-1 position of sn-glycerol 3-phosphate to form 1-acyl-sn-glycerol 3-phosphate (lysophosphatidic acid or LPA). Third, the enzyme 1-acyl-sn-glycerol-3-phosphate acyltransferase converts LPA into phosphatidic acid (PA or 1,2-diacyl-sn-glycerol 3-phosphate) by esterifying an acyl-group to the sn-2 position of the glycerol backbone. PA is then transferred to the inner mitochondrial membrane to continue cardiolipin synthesis. Fourth, magnesium-dependent phosphatidate cytidylyltransferase catalyzes the conversion of PA into CDP-diacylglycerol. Fifth, CDP-diacylglycerol--glycerol-3-phosphate 3-phosphatidyltransferase synthesizes phosphatidylglycerophosphate (PGP). Sixth, phosphatidylglycerophosphatase and protein-tyrosine phosphatase dephosphorylates PGP to form phosphatidylglycerol (PG). Last, cardiolipin synthase catalyzes the synthesis of cardiolipin by transferring a phosphatidyl group from a second CDP-diacylglycerol to PG. It requires a divalent metal cation cofactor.

## References
PMID 24549054, PMID 7772607, PMID 14702039, PMID 17974005, PMID 15164054